Path2Models BMID000000142392: Starch and sucrose metabolism
Organism: Borrelia burgdorferi (strain N40)
7 reactions and 8 genes.
The model assigns no subsystems; reactions are grouped by the KEGG pathway of their KEGG reaction, so a group may be only a fragment of its pathway. Arrows are two-way because the pipeline did not curate directions.

1. alpha-D-Glucose 6-phosphate ketol-isomerase (MNXR35757_i), EC 5.3.1.9
   beta-D-fructofuranose 6-phosphate(2-) <=> alpha-D-glucose 6-phosphate(2-)  (intracellular)
   Genes: BbuN40_0730
   KEGG R02740

2. UTP:alpha-D-glucose-1-phosphate uridylyltransferase (MNXR37123_i), EC 2.7.7.9
   H(+) + diphosphate(3-) + UDP-D-glucose(2-) <=> H(+) + UTP (3-) + alpha-D-glucose 1-phosphate(2-)  (intracellular)
   Genes: BbuN40_0207
   KEGG R00289

3. UDP-glucuronate 4-epimerase (MNXR5459_i), EC 5.1.3.6
   UDP-alpha-D-galacturonate <=> UDP-alpha-D-glucuronate(3-)  (intracellular)
   Genes: BbuN40_0444
   KEGG R01385

4. R02780 (MNXR15148_i), EC 2.7.1.69
   2 H(+) + alpha,alpha-trehalose 6-phosphate(2-) + Protein histidine <=> alpha,alpha-trehalose + Protein N(pi)-phospho-L-histidine  (intracellular)
   Genes: BbuN40_0559
   KEGG R02780, R06229

5. Protein-N(pai)-phosphohistidine:sugar N(pai)-phosphotransferase (MNXR15560_i), EC 2.7.1.69
   2 H(+) + maltose 6'-phosphate(2-) + Protein histidine <=> maltose + Protein N(pi)-phospho-L-histidine  (intracellular)
   Genes: BbuN40_0116 or BbuN40_0559 or BbuN40_0645 or BbuN40_B29
   KEGG R04111, R06236

6. 1,4-alpha-D-Glucan:1,4-alpha-D-glucan 4-alpha-D-glycosyltransferase (MNXR59801_i), EC 2.4.1.25
   maltose <=> D-glucopyranose + linear maltodextrin  (intracellular)
   Genes: BbuN40_0166
   KEGG R05196, R06069

7. maltose glucohydrolase (MNXR14508_i), EC 3.2.1.20
   maltose + H2O <=> 2 alpha-D-glucose  (intracellular)
   Genes: BbuN40_0166
   KEGG R00028, R06084